Amino sugar and nucleotide sugar metabolism - Shewanella sp. W3-18-1
KEGG pathway shw00520
Organism: Shewanella sp. W3-18-1 (Prokaryotes > Bacteria > other Gammaproteobacteria > Shewanella)
The steps and any description are KEGG's general ones. This genome's genes are matched to them by orthology.
Class: Metabolism > Glycan biosynthesis and metabolism

UDP-MurNAc biosynthesis, Fru-6P => UDP-MurNAc (module M00995, complete in this genome):
1. D-Fructose 6-phosphate => D-Glucosamine 6-phosphate. L-Glutamine + D-Fructose 6-phosphate <=> L-Glutamate + D-Glucosamine 6-phosphate (R00768, EC 2.6.1.16). Catalysed by glutamine---fructose-6-phosphate transaminase (isomerizing): Sputw3181_3088, Sputw3181_4048.
2. D-Glucosamine 6-phosphate <=> alpha-D-Glucosamine 1-phosphate. alpha-D-Glucosamine 1-phosphate <=> D-Glucosamine 6-phosphate (R02060, EC 5.4.2.10). Catalysed by phosphoglucosamine mutase: Sputw3181_1065.
3. alpha-D-Glucosamine 1-phosphate => N-Acetyl-alpha-D-glucosamine 1-phosphate. Acetyl-CoA + alpha-D-Glucosamine 1-phosphate <=> CoA + N-Acetyl-alpha-D-glucosamine 1-phosphate (R05332, EC 2.3.1.157). Catalysed by bifunctional UDP-N-acetylglucosamine pyrophosphorylase / glucosamine-1-phosphate N-acetyltransferase: Sputw3181_4051.
4. N-Acetyl-alpha-D-glucosamine 1-phosphate => UDP-N-acetyl-alpha-D-glucosamine. UTP + N-Acetyl-alpha-D-glucosamine 1-phosphate <=> Diphosphate + UDP-N-acetyl-alpha-D-glucosamine (R00416, EC 2.7.7.23). Catalysed by bifunctional UDP-N-acetylglucosamine pyrophosphorylase / glucosamine-1-phosphate N-acetyltransferase: Sputw3181_4051.
5. UDP-N-acetyl-alpha-D-glucosamine => UDP-N-acetyl-3-(1-carboxyvinyl)-D-glucosamine. Phosphoenolpyruvate + UDP-N-acetyl-alpha-D-glucosamine <=> UDP-N-acetyl-3-(1-carboxyvinyl)-D-glucosamine + Orthophosphate (R00660, EC 2.5.1.7). Catalysed by UDP-N-acetylglucosamine 1-carboxyvinyltransferase: Sputw3181_3446.
6. UDP-N-acetyl-3-(1-carboxyvinyl)-D-glucosamine => UDP-N-acetylmuramate. UDP-N-acetylmuramate + NAD+ <=> UDP-N-acetyl-3-(1-carboxyvinyl)-D-glucosamine + NADH + H+ (R03191, EC 1.3.1.98). Catalysed by UDP-N-acetylmuramate dehydrogenase: Sputw3181_0139. Alternatively: UDP-N-acetylmuramate + NADP+ <=> UDP-N-acetyl-3-(1-carboxyvinyl)-D-glucosamine + NADPH + H+ (R03192, EC 1.3.1.98). Catalysed by UDP-N-acetylmuramate dehydrogenase: Sputw3181_0139.

UDP-MurNAc biosynthesis, anhMurNAc => UDP-MurNAc (module M00996, complete in this genome):
1. 1,6-Anhydro-N-acetyl-beta-muramate => N-Acetylmuramic acid 6-phosphate. ATP + 1,6-Anhydro-N-acetyl-beta-muramate + H2O <=> ADP + N-Acetylmuramic acid 6-phosphate (R12755, EC 2.7.1.170). Catalysed by anhydro-N-acetylmuramic acid kinase: Sputw3181_3038.
2. N-Acetylmuramic acid 6-phosphate => N-Acetylmuramate. N-Acetylmuramic acid 6-phosphate + H2O <=> N-Acetylmuramate + Orthophosphate (R11785, EC 3.1.3.105). Catalysed by N-acetyl-D-muramate 6-phosphate phosphatase: Sputw3181_1940.
3. N-Acetylmuramate => N-Acetylmuramic acid alpha-1-phosphate. N-Acetylmuramate + ATP <=> N-Acetylmuramic acid alpha-1-phosphate + ADP (R11024, EC 2.7.1.221). Catalysed by N-acetylmuramate 1-kinase: Sputw3181_3174.
4. N-Acetylmuramic acid alpha-1-phosphate => UDP-N-acetylmuramate. N-Acetylmuramic acid alpha-1-phosphate + UTP <=> UDP-N-acetylmuramate + Diphosphate (R11025, EC 2.7.7.99). Catalysed by N-acetyl-alpha-D-muramate 1-phosphate uridylyltransferase: Sputw3181_3173.

UDP-GlcA/GalA biosynthesis, UDP-Glc => UDP-GlcA => UDP-GalA (module M00999, complete in this genome):
1. UDP-glucose => UDP-glucuronate. UDP-glucose + H2O + 2 NAD+ <=> UDP-glucuronate + 2 NADH + 2 H+ (R00286, EC 1.1.1.22). Catalysed by UDPglucose 6-dehydrogenase: Sputw3181_0063.
2. UDP-glucuronate <=> UDP-D-galacturonate (R01385, EC 5.1.3.6). Catalysed by UDP-glucuronate 4-epimerase: Sputw3181_0062.

UDP-Glc biosynthesis, Glc => UDP-Glc (module M00549, partly present):
1. alpha-D-Glucose => alpha-D-Glucose 6-phosphate. Reaction R01786 or R02189. No gene is listed for this step.
2. alpha-D-Glucose 6-phosphate <=> D-Glucose 1-phosphate. D-Glucose 1-phosphate <=> alpha-D-Glucose 6-phosphate (R00959, EC 5.4.2.2). Catalysed by phosphoglucomutase: Sputw3181_2126.
3. D-Glucose 1-phosphate <=> UDP-glucose. UTP + D-Glucose 1-phosphate <=> Diphosphate + UDP-glucose (R00289, EC 2.7.7.9). Catalysed by UTP--glucose-1-phosphate uridylyltransferase: Sputw3181_2716.

Further reactions:
  D-Mannose 6-phosphate <=> D-Mannose 1-phosphate (R01818, EC 5.4.2.8). Catalysed by phosphomannomutase: Sputw3181_2648.
  alpha-D-Galactose => alpha-D-Galactose 1-phosphate. ATP + alpha-D-Galactose <=> ADP + alpha-D-Galactose 1-phosphate (R01092, EC 2.7.1.6). Catalysed by galactokinase: Sputw3181_0692.
  UDP-glucose <=> UDP-alpha-D-galactose (R00291, EC 5.1.3.2). Catalysed by UDP-glucose 4-epimerase: Sputw3181_2717.
  N-Acetyl-D-glucosamine 6-phosphate => D-Glucosamine 6-phosphate. N-Acetyl-D-glucosamine 6-phosphate + H2O <=> D-Glucosamine 6-phosphate + Acetate (R02059, EC 3.5.1.25). Catalysed by N-acetylglucosamine-6-phosphate deacetylase: Sputw3181_3087.
  N-Acetyl-D-glucosamine => N-Acetyl-D-glucosamine 6-phosphate. Protein N(pi)-phospho-L-histidine + N-Acetyl-D-glucosamine <=> Protein histidine + N-Acetyl-D-glucosamine 6-phosphate (R05199, EC 2.7.1.193). Catalysed by sugar PTS system EIIA component: Sputw3181_1892.
  N-Acetyl-D-glucosamine => N-Acetyl-alpha-D-glucosamine 1-phosphate. N-Acetyl-D-glucosamine + ATP <=> N-Acetyl-alpha-D-glucosamine 1-phosphate + ADP (R08968, EC 2.7.1.162, 2.7.1.-). Catalysed by N-acetylmuramate 1-kinase: Sputw3181_3174.
  D-Glucosamine => D-Glucosamine 6-phosphate. ATP + D-Glucosamine <=> ADP + D-Glucosamine 6-phosphate (R01961, EC 2.7.1.8). Catalysed by glucosamine kinase: Sputw3181_3089.
  Chitobiose => N-Acetyl-D-glucosamine. Chitobiose + H2O <=> 2 N-Acetyl-D-glucosamine (R00022, EC 3.2.1.52). Catalysed by beta-N-acetylhexosaminidase: Sputw3181_1839; hexosaminidase: Sputw3181_3090.
  N-Acetylmuramate => N-Acetylmuramic acid 6-phosphate. N-Acetylmuramate + Protein N(pi)-phospho-L-histidine <=> N-Acetylmuramic acid 6-phosphate + Protein histidine (R08559, EC 2.7.1.192). Catalysed by sugar PTS system EIIA component: Sputw3181_1892.
  alpha-D-Glucose 6-phosphate <=> beta-D-Fructose 6-phosphate (R02740, EC 5.3.1.9). Catalysed by glucose-6-phosphate isomerase: Sputw3181_3117.
  alpha-D-Glucose 6-phosphate <=> D-Fructose 6-phosphate (R13199, EC 5.3.1.9). Catalysed by glucose-6-phosphate isomerase: Sputw3181_3117.
  D-Glucose 1-phosphate <=> ADP-glucose. ATP + D-Glucose 1-phosphate <=> Diphosphate + ADP-glucose (R00948, EC 2.7.7.27). Catalysed by glucose-1-phosphate adenylyltransferase: Sputw3181_2853.
  D-Mannose => D-Mannose 6-phosphate. Protein N(pi)-phospho-L-histidine + D-Mannose <=> Protein histidine + D-Mannose 6-phosphate (R02630, EC 2.7.1.191). Catalysed by mannose PTS system EIIC component: Sputw3181_0431.
  D-Fructose => D-Fructose 6-phosphate. ATP + D-Fructose <=> ADP + D-Fructose 6-phosphate (R00760, EC 2.7.1.4). Catalysed by fructokinase: Sputw3181_2732.
  D-Glucose => alpha-D-Glucose 6-phosphate. Protein N(pi)-phospho-L-histidine + D-Glucose <=> Protein histidine + alpha-D-Glucose 6-phosphate (R02738, EC 2.7.1.199). Catalysed by sugar PTS system EIIA component: Sputw3181_1892; glucose PTS system EIICB or EIICBA component: Sputw3181_2761.

Other genes on the map:
  Sputw3181_1378: polysaccharide biosynthesis protein CapD [K15894; EC 4.2.1.115]
  Sputw3181_1381: FlaR protein (FlaR) [K15897; EC 3.6.1.57]
  Sputw3181_1380: acylneuraminate cytidylyltransferase [K15899; EC 2.7.7.81]

Modules complete in this genome:
  UDP-GlcNAc biosynthesis, prokaryotes, Fru-6P => UDP-GlcNAc (M00909)
  UDP-MurNAc biosynthesis, Fru-6P => UDP-MurNAc (M00995)
  UDP-GlcA/GalA biosynthesis, UDP-Glc => UDP-GlcA => UDP-GalA (M00999)
  UDP-MurNAc biosynthesis, anhMurNAc => UDP-MurNAc (M00996)
